GCF_000154205.1_ASM15420v1_genomic (zimmmermann-kogadeeva-group/GEMsembler): L-serine degradation
Organism: an organism or community that the file does not name
3 reactions and 1 gene.

1. L-serine ammonia-lyase (rxn00165_c0), EC 4.3.1.17, 4.2.1.13
   L-Serine -> Pyruvate + NH3  (cytosol)
   Genes: NZ_DS362249.1_330574_331764

2. L-Serine hydro-lyase (deaminating) (rxn00426_c0), EC 4.3.1.17, 4.2.1.13
   L-Serine <-> H2O + Dehydroalanine  (cytosol)
   Genes: NZ_DS362249.1_330574_331764

3. 2-Aminoacrylate aminohydrolase (rxn14245_c0), EC 4.3.1.17, 4.2.1.13
   H2O + Dehydroalanine -> Pyruvate + NH3  (cytosol)
   Genes: NZ_DS362249.1_330574_331764